One subsystem of AGORA2 Escherichia coli P0298942 12, a genome-scale metabolic model of Escherichia coli P0298942 12, version 2.01: 9 reactions and 8 genes.

1. Ferrochelatase, Cytosol
   Fe2+ + Protoporphyrin -> 2 H+ + Protoheme  (cytosol)
   Genes: ECP029894212_RS21320

2. Heme O synthase, EC 2.5.1.-
   Farnesyl diphosphate + H2O + Protoheme -> Heme O + Diphosphate  (cytosol)
   Genes: ECP029894212_RS21555

3. glutamate-1-semialdehyde aminotransferase, EC 5.4.3.8
   L-Glutamate 1-semialdehyde <-> 5-Amino-4-oxopentanoate  (cytosol)
   Genes: ECP029894212_RS22895

4. Porphobilinogen Synthase, EC 4.2.1.24
   2 5-Amino-4-oxopentanoate -> 2 H2O + H+ + Porphobilinogen  (cytosol)
   Genes: ECP029894212_RS21890

5. Hydroxymethylbilane Synthase, EC 2.5.1.61, 4.3.1.8
   H2O + 4 Porphobilinogen -> Hydroxymethylbilane + 4 Ammonium  (cytosol)
   Genes: ECP029894212_RS04885

6. Uroporphyrinogen-Iii Synthase, EC 4.2.1.75
   Hydroxymethylbilane -> H2O + Uroporphyrinogen III  (cytosol)
   Genes: ECP029894212_RS04890

7. Uroporphyrinogen Decarboxylase (Uroporphyrinogen Iii), EC 4.1.1.37
   4 H+ + Uroporphyrinogen III -> 4 CO2 + Coproporphyrinogen III  (cytosol)
   Genes: ECP029894212_RS03785

8. Coproporphyrinogen Oxidase (O2 Required), EC 1.3.3.3
   Coproporphyrinogen III + 2 H+ + O2 -> 2 CO2 + 2 H2O + Protoporphyrinogen IX  (cytosol)
   Genes: ECP029894212_RS11810

9. uroporphyrinogen decarboxylase (uroporphyrinogen I), EC 4.1.1.37
   UroporphyrinogenI + 4 H+ -> 4 CO2 + Coproporphyrinogen I  (cytosol)
   Genes: ECP029894212_RS03785

Subsystem: Heme synthesis